One subsystem of iRC1080_updated (Total-RD/BioModTool), a genome-scale metabolic model of an organism or community that the file does not name: 348 reactions and 49 genes (part 4 of 4).

248. acyl-CoA: diacylglycerol acyltransferase (18:3(5Z,9Z,12Z))
   1,2-Diacyl-sn-glycerol (1,2-di-(9Z)-octadecenoyl, 18:1(9Z)/18:1(9Z)) + pinolenyl-coa → CoA + Triacylglycerol (18:1(9Z)/18:1(9Z)/18:3(5Z,9Z,12Z))  (cytosol)
   Genes: CRv4_Au5.s1.g1886.t1 or CRv4_Au5.s12.g4218.t1 or CRv4_Au5.s3.g11242.t1

249. triacylglycerol acylhydrolase (18:1(9Z)/18:1(9Z)/18:3(5Z,9Z,12Z))
   H2O + Triacylglycerol (18:1(9Z)/18:1(9Z)/18:3(5Z,9Z,12Z)) → 1,2-Diacyl-sn-glycerol (1,2-di-(9Z)-octadecenoyl, 18:1(9Z)/18:1(9Z)) + H+ + pinolenic acid (18:3(5Z,9Z,12Z))  (cytosol)
   Genes: CRv4_Au5.s1.g1020.t1 or CRv4_Au5.s1.g2116.t1 or CRv4_Au5.s14.g5292.t1 or CRv4_Au5.s14.g5372.t1 or CRv4_Au5.s2.g9351.t1 or CRv4_Au5.s3.g11014.t1 or CRv4_Au5.s5.g12039.t1 or CRv4_Au5.s6.g12901.t1 or CRv4_Au5.s7.g13939.t1 or CRv4_Au5.s27.g10015.t1

250. acyl-CoA: diacylglycerol acyltransferase (18:4(5Z,9Z,12Z,15Z))
   1,2-Diacyl-sn-glycerol (1,2-di-(9Z)-octadecenoyl, 18:1(9Z)/18:1(9Z)) + coniferonyl-coa → CoA + Triacylglycerol (18:1(9Z)/18:1(9Z)/18:4(5Z,9Z,12Z,15Z))  (cytosol)
   Genes: CRv4_Au5.s1.g1886.t1 or CRv4_Au5.s12.g4218.t1 or CRv4_Au5.s3.g11242.t1

251. triacylglycerol acylhydrolase (18:1(9Z)/18:1(9Z)/18:4(5Z,9Z,12Z,15Z))
   H2O + Triacylglycerol (18:1(9Z)/18:1(9Z)/18:4(5Z,9Z,12Z,15Z)) → 1,2-Diacyl-sn-glycerol (1,2-di-(9Z)-octadecenoyl, 18:1(9Z)/18:1(9Z)) + coniferonic acid (18:4(5Z,9Z,12Z,15Z))  (cytosol)
   Genes: CRv4_Au5.s1.g1020.t1 or CRv4_Au5.s1.g2116.t1 or CRv4_Au5.s14.g5292.t1 or CRv4_Au5.s14.g5372.t1 or CRv4_Au5.s2.g9351.t1 or CRv4_Au5.s3.g11014.t1 or CRv4_Au5.s5.g12039.t1 or CRv4_Au5.s6.g12901.t1 or CRv4_Au5.s7.g13939.t1 or CRv4_Au5.s27.g10015.t1

252. betaine lipid synthase (3-amino-3-carboxypropyltransferase) (18:1(9Z)/18:1(9Z))
   1,2-Diacyl-sn-glycerol (1,2-di-(9Z)-octadecenoyl, 18:1(9Z)/18:1(9Z)) + S-Adenosyl-L-methionine → 5-Methylthioadenosine + diacylglycerolhomoserine (18:1(9Z)/18:1(9Z)) + H+  (cytosol)
   Genes: CRv4_Au5.s7.g13919.t1

253. betaine lipid synthase (trimethylase) (18:1(9Z)/18:1(9Z))
   3 S-Adenosyl-L-methionine + diacylglycerolhomoserine (18:1(9Z)/18:1(9Z)) → 3 S-Adenosyl-L-homocysteine + diacylglyceryl-N,N,N-trimethylhomoserine (18:1(9Z)/18:1(9Z)) + 3 H+  (cytosol)
   Genes: CRv4_Au5.s7.g13919.t1

254. oleate desaturase (18:1(9Z)/18:2(9Z,12Z)) (DGTS)
   diacylglyceryl-N,N,N-trimethylhomoserine (18:1(9Z)/18:1(9Z)) + 2 NADH + O2 → diacylglyceryl-N,N,N-trimethylhomoserine (18:1(9Z)/18:2(9Z,12Z)) + 2 H2O + 2 NAD+  (cytosol)
   Genes: CRv4_Au5.s13.g4859.t1 or CRv4_Au5.s13.g4871.t1 or CRv4_Au5.s17.g7267.t1

255. delta5 desaturase (18:1(9Z)/18:3(5Z,9Z,12Z)) (DGTS)
   diacylglyceryl-N,N,N-trimethylhomoserine (18:1(9Z)/18:2(9Z,12Z)) + 2 NADH + O2 → diacylglyceryl-N,N,N-trimethylhomoserine (18:1(9Z)/18:3(5Z,9Z,12Z)) + 2 H2O + 2 NAD+  (cytosol)
   Genes: CRv4_Au5.s10.g712.t1 or CRv4_Au5.s13.g4871.t1 or CRv4_Au5.s17.g7267.t1

256. linoleate desaturase (18:1(9Z)/18:4(5Z,9Z,12Z,15Z)) (DGTS)
   diacylglyceryl-N,N,N-trimethylhomoserine (18:1(9Z)/18:3(5Z,9Z,12Z)) + 2 NADH + O2 → diacylglyceryl-N,N,N-trimethylhomoserine (18:1(9Z)/18:4(5Z,9Z,12Z,15Z)) + 2 H2O + 2 NAD+  (cytosol)
   Genes: CRv4_Au5.s1.g1717.t1 or CRv4_Au5.s1.g1718.t1 or CRv4_Au5.s1.g1719.t1 or CRv4_Au5.s13.g4871.t1 or CRv4_Au5.s17.g7267.t1

257. linoleate desaturase (18:2(9Z,12Z)/18:4(5Z,9Z,12Z,15Z))
   diacylglyceryl-N,N,N-trimethylhomoserine (18:1(9Z)/18:4(5Z,9Z,12Z,15Z)) + 2 NADH + O2 → diacylglyceryl-N,N,N-trimethylhomoserine (18:2(9Z,12Z)/18:4(5Z,9Z,12Z,15Z)) + 2 H2O + 2 NAD+  (cytosol)
   Genes: CRv4_Au5.s1.g1717.t1 or CRv4_Au5.s1.g1718.t1 or CRv4_Au5.s1.g1719.t1 or CRv4_Au5.s13.g4871.t1 or CRv4_Au5.s17.g7267.t1

258. linoleate desaturase (18:3(9Z,12Z,15Z)/18:4(5Z,9Z,12Z,15Z))
   diacylglyceryl-N,N,N-trimethylhomoserine (18:2(9Z,12Z)/18:4(5Z,9Z,12Z,15Z)) + 2 NADH + O2 → diacylglyceryl-N,N,N-trimethylhomoserine (18:3(9Z,12Z,15Z)/18:4(5Z,9Z,12Z,15Z)) + 2 H2O + 2 NAD+  (cytosol)
   Genes: CRv4_Au5.s1.g1717.t1 or CRv4_Au5.s1.g1718.t1 or CRv4_Au5.s1.g1719.t1 or CRv4_Au5.s13.g4871.t1 or CRv4_Au5.s17.g7267.t1

259. oleate desaturase (18:2(9Z,12Z)/18:3(5Z,9Z,12Z)) (DGTS)
   diacylglyceryl-N,N,N-trimethylhomoserine (18:1(9Z)/18:3(5Z,9Z,12Z)) + 2 NADH + O2 → diacylglyceryl-N,N,N-trimethylhomoserine (18:2(9Z,12Z)/18:3(5Z,9Z,12Z)) + 2 H2O + 2 NAD+  (cytosol)
   Genes: CRv4_Au5.s13.g4859.t1 or CRv4_Au5.s13.g4871.t1 or CRv4_Au5.s17.g7267.t1

260. oleate desaturase (18:2(9Z,12Z)/18:4(5Z,9Z,12Z,15Z))
   diacylglyceryl-N,N,N-trimethylhomoserine (18:2(9Z,12Z)/18:3(5Z,9Z,12Z)) + 2 NADH + O2 → diacylglyceryl-N,N,N-trimethylhomoserine (18:2(9Z,12Z)/18:4(5Z,9Z,12Z,15Z)) + 2 H2O + 2 NAD+  (cytosol)
   Genes: CRv4_Au5.s13.g4859.t1 or CRv4_Au5.s13.g4871.t1 or CRv4_Au5.s17.g7267.t1

261. linoleate desaturase (18:3(9Z,12Z,15Z)/18:3(5Z,9Z,12Z))
   diacylglyceryl-N,N,N-trimethylhomoserine (18:2(9Z,12Z)/18:3(5Z,9Z,12Z)) + 2 NADH + O2 → diacylglyceryl-N,N,N-trimethylhomoserine (18:3(9Z,12Z,15Z)/18:3(5Z,9Z,12Z)) + 2 H2O + 2 NAD+  (cytosol)
   Genes: CRv4_Au5.s1.g1717.t1 or CRv4_Au5.s1.g1718.t1 or CRv4_Au5.s1.g1719.t1 or CRv4_Au5.s13.g4871.t1 or CRv4_Au5.s17.g7267.t1

262. linoleate desaturase (18:3(9Z,12Z,15Z)/18:4(5Z,9Z,12Z,15Z))
   diacylglyceryl-N,N,N-trimethylhomoserine (18:3(9Z,12Z,15Z)/18:3(5Z,9Z,12Z)) + 2 NADH + O2 → diacylglyceryl-N,N,N-trimethylhomoserine (18:3(9Z,12Z,15Z)/18:4(5Z,9Z,12Z,15Z)) + 2 H2O + 2 NAD+  (cytosol)
   Genes: CRv4_Au5.s1.g1717.t1 or CRv4_Au5.s1.g1718.t1 or CRv4_Au5.s1.g1719.t1 or CRv4_Au5.s13.g4871.t1 or CRv4_Au5.s17.g7267.t1

263. oleate desaturase (18:2(9Z,12Z)/18:2(9Z,12Z))
   diacylglyceryl-N,N,N-trimethylhomoserine (18:1(9Z)/18:2(9Z,12Z)) + 2 NADH + O2 → diacylglyceryl-N,N,N-trimethylhomoserine (18:2(9Z,12Z)/18:2(9Z,12Z)) + 2 H2O + 2 NAD+  (cytosol)
   Genes: CRv4_Au5.s13.g4859.t1 or CRv4_Au5.s13.g4871.t1 or CRv4_Au5.s17.g7267.t1

264. delta5 desaturase (18:2(9Z,12Z)/18:3(5Z,9Z,12Z))
   diacylglyceryl-N,N,N-trimethylhomoserine (18:2(9Z,12Z)/18:2(9Z,12Z)) + 2 NADH + O2 → diacylglyceryl-N,N,N-trimethylhomoserine (18:2(9Z,12Z)/18:3(5Z,9Z,12Z)) + 2 H2O + 2 NAD+  (cytosol)
   Genes: CRv4_Au5.s10.g712.t1 or CRv4_Au5.s13.g4871.t1 or CRv4_Au5.s17.g7267.t1

265. oleate desaturase (18:2(9Z,12Z)/18:1(9Z))
   diacylglyceryl-N,N,N-trimethylhomoserine (18:1(9Z)/18:1(9Z)) + 2 NADH + O2 → diacylglyceryl-N,N,N-trimethylhomoserine (18:2(9Z,12Z)/18:1(9Z)) + 2 H2O + 2 NAD+  (cytosol)
   Genes: CRv4_Au5.s13.g4859.t1 or CRv4_Au5.s13.g4871.t1 or CRv4_Au5.s17.g7267.t1

266. oleate desaturase (18:2(9Z,12Z)/18:2(9Z,12Z))
   diacylglyceryl-N,N,N-trimethylhomoserine (18:2(9Z,12Z)/18:1(9Z)) + 2 NADH + O2 → diacylglyceryl-N,N,N-trimethylhomoserine (18:2(9Z,12Z)/18:2(9Z,12Z)) + 2 H2O + 2 NAD+  (cytosol)
   Genes: CRv4_Au5.s13.g4859.t1 or CRv4_Au5.s13.g4871.t1 or CRv4_Au5.s17.g7267.t1

267. linoleate desaturase (18:3(9Z,12Z,15Z)/18:1(9Z))
   diacylglyceryl-N,N,N-trimethylhomoserine (18:2(9Z,12Z)/18:1(9Z)) + 2 NADH + O2 → diacylglyceryl-N,N,N-trimethylhomoserine (18:3(9Z,12Z,15Z)/18:1(9Z)) + 2 H2O + 2 NAD+  (cytosol)
   Genes: CRv4_Au5.s1.g1717.t1 or CRv4_Au5.s1.g1718.t1 or CRv4_Au5.s1.g1719.t1 or CRv4_Au5.s13.g4871.t1 or CRv4_Au5.s17.g7267.t1

268. 1,2-diacyl-sn-glycerol acylhydrolase (18:1(9Z)/18:1(9Z))
   1,2-Diacyl-sn-glycerol (1,2-di-(9Z)-octadecenoyl, 18:1(9Z)/18:1(9Z)) + H2O → H+ + 1-monoacylglycerol (18:1(9Z)) + octadecenoate (18:1(9Z))  (cytosol)
   Genes: CRv4_Au5.s1.g1020.t1 or CRv4_Au5.s1.g2116.t1 or CRv4_Au5.s14.g5292.t1 or CRv4_Au5.s14.g5372.t1 or CRv4_Au5.s2.g9351.t1 or CRv4_Au5.s3.g11014.t1 or CRv4_Au5.s5.g12039.t1 or CRv4_Au5.s6.g12901.t1 or CRv4_Au5.s7.g13939.t1 or CRv4_Au5.s27.g10015.t1

269. diacylglycerol kinase (18:1(9Z)/18:1(9Z))
   1,2-Diacyl-sn-glycerol (1,2-di-(9Z)-octadecenoyl, 18:1(9Z)/18:1(9Z)) + ATP → ADP + H+ + 1,2-di-(9Z)-octadecenoyl-sn-glycerol 3-phosphate  (cytosol)
   Genes: CRv4_Au5.s7.g13684.t1

270. phospholipid: diacylglycerol acyltransferase (18:1(9Z))
   1,2-Diacyl-sn-glycerol (1-hexadecanoyl,2-(11Z)-octadecenoyl, 16:0/18:1(11Z)) + 1,2-di-(9Z)-octadecenoyl-sn-glycerol 3-phosphate → 1-octadec-9-enoyl-sn-glycerol 3-phosphate + Triacylglycerol (16:0/18:1(11Z)/18:1(9Z))  (cytosol)
   Genes: CRv4_Au5.s2.g8928.t1

271. phospholipid: diacylglycerol acyltransferase (18:1(9Z))
   1,2-Diacyl-sn-glycerol (1-hexadecanoyl,2-(9Z)-octadecenoyl, 16:0/18:1(9Z)) + 1,2-di-(9Z)-octadecenoyl-sn-glycerol 3-phosphate → 1-octadec-9-enoyl-sn-glycerol 3-phosphate + Triacylglycerol (16:0/18:1(9Z)/18:1(9Z))  (cytosol)
   Genes: CRv4_Au5.s2.g8928.t1

272. phospholipid: diacylglycerol acyltransferase (18:1(9Z))
   1,2-Diacyl-sn-glycerol (1-octadecanoyl,2-(9Z)-octadecenoyl, 18:0/18:1(9Z)) + 1,2-di-(9Z)-octadecenoyl-sn-glycerol 3-phosphate → 1-octadec-9-enoyl-sn-glycerol 3-phosphate + Triacylglycerol (18:0/18:1(9Z)/18:1(9Z))  (cytosol)
   Genes: CRv4_Au5.s2.g8928.t1

273. phospholipid: diacylglycerol acyltransferase (18:1(9Z))
   1,2-Diacyl-sn-glycerol (1,2-di-(11Z)-octadecenoyl, 18:1(11Z)/18:1(11Z)) + 1,2-di-(9Z)-octadecenoyl-sn-glycerol 3-phosphate → 1-octadec-9-enoyl-sn-glycerol 3-phosphate + Triacylglycerol (18:1(11Z)/18:1(11Z)/18:1(9Z))  (cytosol)
   Genes: CRv4_Au5.s2.g8928.t1

274. phospholipid: diacylglycerol acyltransferase (18:1(9Z))
   1,2-Diacyl-sn-glycerol (1-(11Z)-octadecenoyl,2-(9Z)-octadecenoyl, 18:1(11Z)/18:1(9Z)) + 1,2-di-(9Z)-octadecenoyl-sn-glycerol 3-phosphate → 1-octadec-9-enoyl-sn-glycerol 3-phosphate + Triacylglycerol (18:1(11Z)/18:1(9Z)/18:1(9Z))  (cytosol)
   Genes: CRv4_Au5.s2.g8928.t1

275. phospholipid: diacylglycerol acyltransferase (18:1(9Z))
   1,2-Diacyl-sn-glycerol (1-(9Z)-octadecenoyl,2-(11Z)-octadecenoyl, 18:1(9Z)/18:1(11Z)) + 1,2-di-(9Z)-octadecenoyl-sn-glycerol 3-phosphate → 1-octadec-9-enoyl-sn-glycerol 3-phosphate + Triacylglycerol (18:1(9Z)/18:1(11Z)/18:1(9Z))  (cytosol)
   Genes: CRv4_Au5.s2.g8928.t1

276. phospholipid: diacylglycerol acyltransferase (18:1(9Z))
   1,2-Diacyl-sn-glycerol (1,2-di-(9Z)-octadecenoyl, 18:1(9Z)/18:1(9Z)) + 1,2-di-(9Z)-octadecenoyl-sn-glycerol 3-phosphate → 1-octadec-9-enoyl-sn-glycerol 3-phosphate + Triacylglycerol (18:1(9Z)/18:1(9Z)/18:1(9Z))  (cytosol)
   Genes: CRv4_Au5.s2.g8928.t1

277. phospholipid: diacylglycerol acyltransferase (16:0)
   1,2-Diacyl-sn-glycerol (1,2-di-(9Z)-octadecenoyl, 18:1(9Z)/18:1(9Z)) + 1-(11Z)-octadecenoyl,2-hexadecanoyl-sn-glycerol 3-phosphate → 1-octadec-11-enoyl-sn-glycerol 3-phosphate + Triacylglycerol (18:1(9Z)/18:1(9Z)/16:0)  (cytosol)
   Genes: CRv4_Au5.s2.g8928.t1

278. phospholipid: diacylglycerol acyltransferase (16:0)
   1,2-Diacyl-sn-glycerol (1,2-di-(9Z)-octadecenoyl, 18:1(9Z)/18:1(9Z)) + 1-(9Z)-octadecenoyl,2-hexadecanoyl-sn-glycerol 3-phosphate → 1-octadec-9-enoyl-sn-glycerol 3-phosphate + Triacylglycerol (18:1(9Z)/18:1(9Z)/16:0)  (cytosol)
   Genes: CRv4_Au5.s2.g8928.t1

279. phospholipid: diacylglycerol acyltransferase (18:1(11Z))
   1,2-Diacyl-sn-glycerol (1,2-di-(9Z)-octadecenoyl, 18:1(9Z)/18:1(9Z)) + 1-hexadecanoyl,2-(11Z)-octadecenoyl-sn-glycerol 3-phosphate → 1-hexadecanoyl-sn-glycerol 3-phosphate + Triacylglycerol (18:1(9Z)/18:1(9Z)/18:1(11Z))  (cytosol)
   Genes: CRv4_Au5.s2.g8928.t1

280. 1-hexadecanoyl-sn-glycerol 3-phosphate O-acyltransferase ((9Z)-C18:1) (CoA substrate)
   1-hexadecanoyl-sn-glycerol 3-phosphate + (9Z)-octadecenoyl-coa → CoA + 1-hexadecanoyl,2-(9Z)-octadecenoyl-sn-glycerol 3-phosphate  (cytosol)
   Genes: CRv4_Au5.s2.g9504.t1

281. phosphatidate phosphatase (16:0/18:1(9Z))
   H2O + 1-hexadecanoyl,2-(9Z)-octadecenoyl-sn-glycerol 3-phosphate → 1,2-Diacyl-sn-glycerol (1-hexadecanoyl,2-(9Z)-octadecenoyl, 16:0/18:1(9Z)) + Phosphate  (cytosol)

282. diacylglycerol kinase (16:0/18:1(9Z))
   1,2-Diacyl-sn-glycerol (1-hexadecanoyl,2-(9Z)-octadecenoyl, 16:0/18:1(9Z)) + ATP → ADP + H+ + 1-hexadecanoyl,2-(9Z)-octadecenoyl-sn-glycerol 3-phosphate  (cytosol)
   Genes: CRv4_Au5.s7.g13684.t1

283. phospholipid: diacylglycerol acyltransferase (18:1(9Z))
   1,2-Diacyl-sn-glycerol (1-hexadecanoyl,2-(11Z)-octadecenoyl, 16:0/18:1(11Z)) + 1-hexadecanoyl,2-(9Z)-octadecenoyl-sn-glycerol 3-phosphate → 1-hexadecanoyl-sn-glycerol 3-phosphate + Triacylglycerol (16:0/18:1(11Z)/18:1(9Z))  (cytosol)
   Genes: CRv4_Au5.s2.g8928.t1

284. phospholipid: diacylglycerol acyltransferase (18:1(9Z))
   1,2-Diacyl-sn-glycerol (1-hexadecanoyl,2-(9Z)-octadecenoyl, 16:0/18:1(9Z)) + 1-hexadecanoyl,2-(9Z)-octadecenoyl-sn-glycerol 3-phosphate → 1-hexadecanoyl-sn-glycerol 3-phosphate + Triacylglycerol (16:0/18:1(9Z)/18:1(9Z))  (cytosol)
   Genes: CRv4_Au5.s2.g8928.t1

285. phospholipid: diacylglycerol acyltransferase (18:1(9Z))
   1,2-Diacyl-sn-glycerol (1-octadecanoyl,2-(9Z)-octadecenoyl, 18:0/18:1(9Z)) + 1-hexadecanoyl,2-(9Z)-octadecenoyl-sn-glycerol 3-phosphate → 1-hexadecanoyl-sn-glycerol 3-phosphate + Triacylglycerol (18:0/18:1(9Z)/18:1(9Z))  (cytosol)
   Genes: CRv4_Au5.s2.g8928.t1

286. phospholipid: diacylglycerol acyltransferase (18:1(9Z))
   1,2-Diacyl-sn-glycerol (1,2-di-(11Z)-octadecenoyl, 18:1(11Z)/18:1(11Z)) + 1-hexadecanoyl,2-(9Z)-octadecenoyl-sn-glycerol 3-phosphate → 1-hexadecanoyl-sn-glycerol 3-phosphate + Triacylglycerol (18:1(11Z)/18:1(11Z)/18:1(9Z))  (cytosol)
   Genes: CRv4_Au5.s2.g8928.t1

287. phospholipid: diacylglycerol acyltransferase (18:1(9Z))
   1,2-Diacyl-sn-glycerol (1-(11Z)-octadecenoyl,2-(9Z)-octadecenoyl, 18:1(11Z)/18:1(9Z)) + 1-hexadecanoyl,2-(9Z)-octadecenoyl-sn-glycerol 3-phosphate → 1-hexadecanoyl-sn-glycerol 3-phosphate + Triacylglycerol (18:1(11Z)/18:1(9Z)/18:1(9Z))  (cytosol)
   Genes: CRv4_Au5.s2.g8928.t1

288. phospholipid: diacylglycerol acyltransferase (18:1(9Z))
   1,2-Diacyl-sn-glycerol (1-(9Z)-octadecenoyl,2-(11Z)-octadecenoyl, 18:1(9Z)/18:1(11Z)) + 1-hexadecanoyl,2-(9Z)-octadecenoyl-sn-glycerol 3-phosphate → 1-hexadecanoyl-sn-glycerol 3-phosphate + Triacylglycerol (18:1(9Z)/18:1(11Z)/18:1(9Z))  (cytosol)
   Genes: CRv4_Au5.s2.g8928.t1

289. phospholipid: diacylglycerol acyltransferase (18:1(9Z))
   1,2-Diacyl-sn-glycerol (1,2-di-(9Z)-octadecenoyl, 18:1(9Z)/18:1(9Z)) + 1-hexadecanoyl,2-(9Z)-octadecenoyl-sn-glycerol 3-phosphate → 1-hexadecanoyl-sn-glycerol 3-phosphate + Triacylglycerol (18:1(9Z)/18:1(9Z)/18:1(9Z))  (cytosol)
   Genes: CRv4_Au5.s2.g8928.t1

290. phospholipid: diacylglycerol acyltransferase (16:0)
   1,2-Diacyl-sn-glycerol (1-hexadecanoyl,2-(9Z)-octadecenoyl, 16:0/18:1(9Z)) + 1-(11Z)-octadecenoyl,2-hexadecanoyl-sn-glycerol 3-phosphate → 1-octadec-11-enoyl-sn-glycerol 3-phosphate + Triacylglycerol (16:0/18:1(9Z)/16:0)  (cytosol)
   Genes: CRv4_Au5.s2.g8928.t1

291. phospholipid: diacylglycerol acyltransferase (16:0)
   1,2-Diacyl-sn-glycerol (1-hexadecanoyl,2-(9Z)-octadecenoyl, 16:0/18:1(9Z)) + 1-(9Z)-octadecenoyl,2-hexadecanoyl-sn-glycerol 3-phosphate → 1-octadec-9-enoyl-sn-glycerol 3-phosphate + Triacylglycerol (16:0/18:1(9Z)/16:0)  (cytosol)
   Genes: CRv4_Au5.s2.g8928.t1

292. phospholipid: diacylglycerol acyltransferase (18:1(11Z))
   1,2-Diacyl-sn-glycerol (1-hexadecanoyl,2-(9Z)-octadecenoyl, 16:0/18:1(9Z)) + 1-hexadecanoyl,2-(11Z)-octadecenoyl-sn-glycerol 3-phosphate → 1-hexadecanoyl-sn-glycerol 3-phosphate + Triacylglycerol (16:0/18:1(9Z)/18:1(11Z))  (cytosol)
   Genes: CRv4_Au5.s2.g8928.t1

293. phospholipid: diacylglycerol acyltransferase (18:1(11Z))
   1,2-Diacyl-sn-glycerol (1-hexadecanoyl,2-(9Z)-octadecenoyl, 16:0/18:1(9Z)) + 1-(11Z)-octadecenoyl,2-(11Z)-octadecenoyl-sn-glycerol 3-phosphate → 1-octadec-11-enoyl-sn-glycerol 3-phosphate + Triacylglycerol (16:0/18:1(9Z)/18:1(11Z))  (cytosol)
   Genes: CRv4_Au5.s2.g8928.t1

294. phospholipid: diacylglycerol acyltransferase (18:1(11Z))
   1,2-Diacyl-sn-glycerol (1-hexadecanoyl,2-(9Z)-octadecenoyl, 16:0/18:1(9Z)) + 1-(9Z)-octadecenoyl,2-(11Z)-octadecenoyl-sn-glycerol 3-phosphate → 1-octadec-9-enoyl-sn-glycerol 3-phosphate + Triacylglycerol (16:0/18:1(9Z)/18:1(11Z))  (cytosol)
   Genes: CRv4_Au5.s2.g8928.t1

295. phospholipid: diacylglycerol acyltransferase (18:1(9Z))
   1,2-Diacyl-sn-glycerol (1-hexadecanoyl,2-(9Z)-octadecenoyl, 16:0/18:1(9Z)) + 1-octadecanoyl,2-(9Z)-octadecenoyl-sn-glycerol 3-phosphate → 1-octadecanoyl-sn-glycerol 3-phosphate + Triacylglycerol (16:0/18:1(9Z)/18:1(9Z))  (cytosol)
   Genes: CRv4_Au5.s2.g8928.t1

296. 1-octadecanoyl-sn-glycerol 3-phosphate O-acyltransferase ((9Z)-C18:1) (CoA substrate)
   1-octadecanoyl-sn-glycerol 3-phosphate + (9Z)-octadecenoyl-coa → CoA + 1-octadecanoyl,2-(9Z)-octadecenoyl-sn-glycerol 3-phosphate  (cytosol)
   Genes: CRv4_Au5.s2.g9504.t1

297. phosphatidate phosphatase (18:0/18:1(9Z))
   H2O + 1-octadecanoyl,2-(9Z)-octadecenoyl-sn-glycerol 3-phosphate → 1,2-Diacyl-sn-glycerol (1-octadecanoyl,2-(9Z)-octadecenoyl, 18:0/18:1(9Z)) + Phosphate  (cytosol)

298. diacylglycerol kinase (18:0/18:1(9Z))
   1,2-Diacyl-sn-glycerol (1-octadecanoyl,2-(9Z)-octadecenoyl, 18:0/18:1(9Z)) + ATP → ADP + H+ + 1-octadecanoyl,2-(9Z)-octadecenoyl-sn-glycerol 3-phosphate  (cytosol)
   Genes: CRv4_Au5.s7.g13684.t1

299. phospholipid: diacylglycerol acyltransferase (18:1(9Z))
   1,2-Diacyl-sn-glycerol (1-hexadecanoyl,2-(11Z)-octadecenoyl, 16:0/18:1(11Z)) + 1-octadecanoyl,2-(9Z)-octadecenoyl-sn-glycerol 3-phosphate → 1-octadecanoyl-sn-glycerol 3-phosphate + Triacylglycerol (16:0/18:1(11Z)/18:1(9Z))  (cytosol)
   Genes: CRv4_Au5.s2.g8928.t1

300. phospholipid: diacylglycerol acyltransferase (18:1(9Z))
   1,2-Diacyl-sn-glycerol (1-octadecanoyl,2-(9Z)-octadecenoyl, 18:0/18:1(9Z)) + 1-octadecanoyl,2-(9Z)-octadecenoyl-sn-glycerol 3-phosphate → 1-octadecanoyl-sn-glycerol 3-phosphate + Triacylglycerol (18:0/18:1(9Z)/18:1(9Z))  (cytosol)
   Genes: CRv4_Au5.s2.g8928.t1

301. phospholipid: diacylglycerol acyltransferase (18:1(9Z))
   1,2-Diacyl-sn-glycerol (1,2-di-(11Z)-octadecenoyl, 18:1(11Z)/18:1(11Z)) + 1-octadecanoyl,2-(9Z)-octadecenoyl-sn-glycerol 3-phosphate → 1-octadecanoyl-sn-glycerol 3-phosphate + Triacylglycerol (18:1(11Z)/18:1(11Z)/18:1(9Z))  (cytosol)
   Genes: CRv4_Au5.s2.g8928.t1

302. phospholipid: diacylglycerol acyltransferase (18:1(9Z))
   1,2-Diacyl-sn-glycerol (1-(11Z)-octadecenoyl,2-(9Z)-octadecenoyl, 18:1(11Z)/18:1(9Z)) + 1-octadecanoyl,2-(9Z)-octadecenoyl-sn-glycerol 3-phosphate → 1-octadecanoyl-sn-glycerol 3-phosphate + Triacylglycerol (18:1(11Z)/18:1(9Z)/18:1(9Z))  (cytosol)
   Genes: CRv4_Au5.s2.g8928.t1

303. phospholipid: diacylglycerol acyltransferase (18:1(9Z))
   1,2-Diacyl-sn-glycerol (1-(9Z)-octadecenoyl,2-(11Z)-octadecenoyl, 18:1(9Z)/18:1(11Z)) + 1-octadecanoyl,2-(9Z)-octadecenoyl-sn-glycerol 3-phosphate → 1-octadecanoyl-sn-glycerol 3-phosphate + Triacylglycerol (18:1(9Z)/18:1(11Z)/18:1(9Z))  (cytosol)
   Genes: CRv4_Au5.s2.g8928.t1

304. phospholipid: diacylglycerol acyltransferase (18:1(9Z))
   1,2-Diacyl-sn-glycerol (1,2-di-(9Z)-octadecenoyl, 18:1(9Z)/18:1(9Z)) + 1-octadecanoyl,2-(9Z)-octadecenoyl-sn-glycerol 3-phosphate → 1-octadecanoyl-sn-glycerol 3-phosphate + Triacylglycerol (18:1(9Z)/18:1(9Z)/18:1(9Z))  (cytosol)
   Genes: CRv4_Au5.s2.g8928.t1

305. phospholipid: diacylglycerol acyltransferase (16:0)
   1,2-Diacyl-sn-glycerol (1-octadecanoyl,2-(9Z)-octadecenoyl, 18:0/18:1(9Z)) + 1-(11Z)-octadecenoyl,2-hexadecanoyl-sn-glycerol 3-phosphate → 1-octadec-11-enoyl-sn-glycerol 3-phosphate + Triacylglycerol (18:0/18:1(9Z)/16:0)  (cytosol)
   Genes: CRv4_Au5.s2.g8928.t1

306. phospholipid: diacylglycerol acyltransferase (16:0)
   1,2-Diacyl-sn-glycerol (1-octadecanoyl,2-(9Z)-octadecenoyl, 18:0/18:1(9Z)) + 1-(9Z)-octadecenoyl,2-hexadecanoyl-sn-glycerol 3-phosphate → 1-octadec-9-enoyl-sn-glycerol 3-phosphate + Triacylglycerol (18:0/18:1(9Z)/16:0)  (cytosol)
   Genes: CRv4_Au5.s2.g8928.t1

307. phospholipid: diacylglycerol acyltransferase (18:1(11Z))
   1,2-Diacyl-sn-glycerol (1-octadecanoyl,2-(9Z)-octadecenoyl, 18:0/18:1(9Z)) + 1-hexadecanoyl,2-(11Z)-octadecenoyl-sn-glycerol 3-phosphate → 1-hexadecanoyl-sn-glycerol 3-phosphate + Triacylglycerol (18:0/18:1(9Z)/18:1(11Z))  (cytosol)
   Genes: CRv4_Au5.s2.g8928.t1

308. phospholipid: diacylglycerol acyltransferase (18:1(11Z))
   1,2-Diacyl-sn-glycerol (1-octadecanoyl,2-(9Z)-octadecenoyl, 18:0/18:1(9Z)) + 1-(11Z)-octadecenoyl,2-(11Z)-octadecenoyl-sn-glycerol 3-phosphate → 1-octadec-11-enoyl-sn-glycerol 3-phosphate + Triacylglycerol (18:0/18:1(9Z)/18:1(11Z))  (cytosol)
   Genes: CRv4_Au5.s2.g8928.t1

309. phospholipid: diacylglycerol acyltransferase (18:1(11Z))
   1,2-Diacyl-sn-glycerol (1-octadecanoyl,2-(9Z)-octadecenoyl, 18:0/18:1(9Z)) + 1-(9Z)-octadecenoyl,2-(11Z)-octadecenoyl-sn-glycerol 3-phosphate → 1-octadec-9-enoyl-sn-glycerol 3-phosphate + Triacylglycerol (18:0/18:1(9Z)/18:1(11Z))  (cytosol)
   Genes: CRv4_Au5.s2.g8928.t1

310. phospholipid: diacylglycerol acyltransferase (18:1(11Z))
   1,2-Diacyl-sn-glycerol (1,2-di-(9Z)-octadecenoyl, 18:1(9Z)/18:1(9Z)) + 1-(11Z)-octadecenoyl,2-(11Z)-octadecenoyl-sn-glycerol 3-phosphate → 1-octadec-11-enoyl-sn-glycerol 3-phosphate + Triacylglycerol (18:1(9Z)/18:1(9Z)/18:1(11Z))  (cytosol)
   Genes: CRv4_Au5.s2.g8928.t1

311. phospholipid: diacylglycerol acyltransferase (18:1(11Z))
   1,2-Diacyl-sn-glycerol (1,2-di-(9Z)-octadecenoyl, 18:1(9Z)/18:1(9Z)) + 1-(9Z)-octadecenoyl,2-(11Z)-octadecenoyl-sn-glycerol 3-phosphate → 1-octadec-9-enoyl-sn-glycerol 3-phosphate + Triacylglycerol (18:1(9Z)/18:1(9Z)/18:1(11Z))  (cytosol)
   Genes: CRv4_Au5.s2.g8928.t1

312. phospholipid: diacylglycerol acyltransferase (18:1(9Z))
   1,2-Diacyl-sn-glycerol (1,2-di-(9Z)-octadecenoyl, 18:1(9Z)/18:1(9Z)) + 1-(11Z)-octadecenoyl,2-(9Z)-octadecenoyl-sn-glycerol 3-phosphate → 1-octadec-11-enoyl-sn-glycerol 3-phosphate + Triacylglycerol (18:1(9Z)/18:1(9Z)/18:1(9Z))  (cytosol)
   Genes: CRv4_Au5.s2.g8928.t1

313. phospholipid: diacylglycerol acyltransferase (18:1(11Z))
   1,2-Diacyl-sn-glycerol (1,2-di-(11Z)-octadecenoyl, 18:1(11Z)/18:1(11Z)) + 1-(9Z)-octadecenoyl,2-(11Z)-octadecenoyl-sn-glycerol 3-phosphate → 1-octadec-9-enoyl-sn-glycerol 3-phosphate + Triacylglycerol (18:1(11Z)/18:1(11Z)/18:1(11Z))  (cytosol)
   Genes: CRv4_Au5.s2.g8928.t1

314. phospholipid: diacylglycerol acyltransferase (18:1(11Z))
   1,2-Diacyl-sn-glycerol (1-(11Z)-octadecenoyl,2-(9Z)-octadecenoyl, 18:1(11Z)/18:1(9Z)) + 1-(9Z)-octadecenoyl,2-(11Z)-octadecenoyl-sn-glycerol 3-phosphate → 1-octadec-9-enoyl-sn-glycerol 3-phosphate + Triacylglycerol (18:1(11Z)/18:1(9Z)/18:1(11Z))  (cytosol)
   Genes: CRv4_Au5.s2.g8928.t1

315. phospholipid: diacylglycerol acyltransferase (18:1(11Z))
   1,2-Diacyl-sn-glycerol (1-(9Z)-octadecenoyl,2-(11Z)-octadecenoyl, 18:1(9Z)/18:1(11Z)) + 1-(9Z)-octadecenoyl,2-(11Z)-octadecenoyl-sn-glycerol 3-phosphate → 1-octadec-9-enoyl-sn-glycerol 3-phosphate + Triacylglycerol (18:1(9Z)/18:1(11Z)/18:1(11Z))  (cytosol)
   Genes: CRv4_Au5.s2.g8928.t1

316. phospholipid: diacylglycerol acyltransferase (16:0)
   1,2-Diacyl-sn-glycerol (1,2-di-(11Z)-octadecenoyl, 18:1(11Z)/18:1(11Z)) + 1-(9Z)-octadecenoyl,2-hexadecanoyl-sn-glycerol 3-phosphate → 1-octadec-9-enoyl-sn-glycerol 3-phosphate + Triacylglycerol (18:1(11Z)/18:1(11Z)/16:0)  (cytosol)
   Genes: CRv4_Au5.s2.g8928.t1

317. phospholipid: diacylglycerol acyltransferase (16:0)
   1,2-Diacyl-sn-glycerol (1-(11Z)-octadecenoyl,2-(9Z)-octadecenoyl, 18:1(11Z)/18:1(9Z)) + 1-(9Z)-octadecenoyl,2-hexadecanoyl-sn-glycerol 3-phosphate → 1-octadec-9-enoyl-sn-glycerol 3-phosphate + Triacylglycerol (18:1(11Z)/18:1(9Z)/16:0)  (cytosol)
   Genes: CRv4_Au5.s2.g8928.t1

318. phospholipid: diacylglycerol acyltransferase (18:1(11Z))
   1,2-Diacyl-sn-glycerol (1-(9Z)-octadecenoyl,2-(11Z)-octadecenoyl, 18:1(9Z)/18:1(11Z)) + 1-hexadecanoyl,2-(11Z)-octadecenoyl-sn-glycerol 3-phosphate → 1-hexadecanoyl-sn-glycerol 3-phosphate + Triacylglycerol (18:1(9Z)/18:1(11Z)/18:1(11Z))  (cytosol)
   Genes: CRv4_Au5.s2.g8928.t1

319. phospholipid: diacylglycerol acyltransferase (18:1(11Z))
   1,2-Diacyl-sn-glycerol (1-(9Z)-octadecenoyl,2-(11Z)-octadecenoyl, 18:1(9Z)/18:1(11Z)) + 1-(11Z)-octadecenoyl,2-(11Z)-octadecenoyl-sn-glycerol 3-phosphate → 1-octadec-11-enoyl-sn-glycerol 3-phosphate + Triacylglycerol (18:1(9Z)/18:1(11Z)/18:1(11Z))  (cytosol)
   Genes: CRv4_Au5.s2.g8928.t1

320. phospholipid: diacylglycerol acyltransferase (16:0)
   1,2-Diacyl-sn-glycerol (1-(11Z)-octadecenoyl,2-(9Z)-octadecenoyl, 18:1(11Z)/18:1(9Z)) + 1-(11Z)-octadecenoyl,2-hexadecanoyl-sn-glycerol 3-phosphate → 1-octadec-11-enoyl-sn-glycerol 3-phosphate + Triacylglycerol (18:1(11Z)/18:1(9Z)/16:0)  (cytosol)
   Genes: CRv4_Au5.s2.g8928.t1

321. phospholipid: diacylglycerol acyltransferase (18:1(11Z))
   1,2-Diacyl-sn-glycerol (1-(11Z)-octadecenoyl,2-(9Z)-octadecenoyl, 18:1(11Z)/18:1(9Z)) + 1-hexadecanoyl,2-(11Z)-octadecenoyl-sn-glycerol 3-phosphate → 1-hexadecanoyl-sn-glycerol 3-phosphate + Triacylglycerol (18:1(11Z)/18:1(9Z)/18:1(11Z))  (cytosol)
   Genes: CRv4_Au5.s2.g8928.t1

322. phospholipid: diacylglycerol acyltransferase (18:1(11Z))
   1,2-Diacyl-sn-glycerol (1-(11Z)-octadecenoyl,2-(9Z)-octadecenoyl, 18:1(11Z)/18:1(9Z)) + 1-(11Z)-octadecenoyl,2-(11Z)-octadecenoyl-sn-glycerol 3-phosphate → 1-octadec-11-enoyl-sn-glycerol 3-phosphate + Triacylglycerol (18:1(11Z)/18:1(9Z)/18:1(11Z))  (cytosol)
   Genes: CRv4_Au5.s2.g8928.t1

323. phospholipid: diacylglycerol acyltransferase (18:1(11Z))
   1,2-Diacyl-sn-glycerol (1,2-di-(11Z)-octadecenoyl, 18:1(11Z)/18:1(11Z)) + 1-(11Z)-octadecenoyl,2-(11Z)-octadecenoyl-sn-glycerol 3-phosphate → 1-octadec-11-enoyl-sn-glycerol 3-phosphate + Triacylglycerol (18:1(11Z)/18:1(11Z)/18:1(11Z))  (cytosol)
   Genes: CRv4_Au5.s2.g8928.t1

324. phospholipid: diacylglycerol acyltransferase (18:1(11Z))
   1,2-Diacyl-sn-glycerol (1,2-di-(11Z)-octadecenoyl, 18:1(11Z)/18:1(11Z)) + 1-hexadecanoyl,2-(11Z)-octadecenoyl-sn-glycerol 3-phosphate → 1-hexadecanoyl-sn-glycerol 3-phosphate + Triacylglycerol (18:1(11Z)/18:1(11Z)/18:1(11Z))  (cytosol)
   Genes: CRv4_Au5.s2.g8928.t1

325. glycerol-3-phosphate: acyl-coa acyltransferase (18:0), EC 2.3.1.15
   Glycerol 3-phosphate + octadecanoyl-coa → 1-octadecanoyl-sn-glycerol 3-phosphate + CoA  (cytosol)
   Genes: CRv4_Au5.s6.g12863.t1

326. glycerol-3-phosphate: acyl-coa acyltransferase (18:1(9Z))
   Glycerol 3-phosphate + (9Z)-octadecenoyl-coa → 1-octadec-9-enoyl-sn-glycerol 3-phosphate + CoA  (cytosol)
   Genes: CRv4_Au5.s6.g12863.t1

327. glycerol-3-phosphate: acyl-coa acyltransferase (18:1(11Z)), EC 2.3.1.15
   Glycerol 3-phosphate + (11Z)-octadecenoyl-coa → 1-octadec-11-enoyl-sn-glycerol 3-phosphate + CoA  (cytosol)
   Genes: CRv4_Au5.s6.g12863.t1

328. diacylglycerol kinase (16:0/18:1(11Z))
   1,2-Diacyl-sn-glycerol (1-hexadecanoyl,2-(11Z)-octadecenoyl, 16:0/18:1(11Z)) + ATP → ADP + H+ + 1-hexadecanoyl,2-(11Z)-octadecenoyl-sn-glycerol 3-phosphate  (cytosol)
   Genes: CRv4_Au5.s7.g13684.t1

329. phospholipid: diacylglycerol acyltransferase (18:1(11Z))
   1,2-Diacyl-sn-glycerol (1-hexadecanoyl,2-(11Z)-octadecenoyl, 16:0/18:1(11Z)) + 1-hexadecanoyl,2-(11Z)-octadecenoyl-sn-glycerol 3-phosphate → 1-hexadecanoyl-sn-glycerol 3-phosphate + Triacylglycerol (16:0/18:1(11Z)/18:1(11Z))  (cytosol)
   Genes: CRv4_Au5.s2.g8928.t1

330. oleate desaturase (18:0/18:2(9Z,12Z))
   2 NADH + O2 + phosphatidylethanolamine (18:0/18:1(9Z)) → 2 H2O + 2 NAD+ + phosphatidylethanolamine (18:0/18:2(9Z,12Z))  (cytosol)
   Genes: CRv4_Au5.s13.g4859.t1 or CRv4_Au5.s13.g4871.t1 or CRv4_Au5.s17.g7267.t1

331. delta5 desaturase (18:0/18:3(5Z,9Z,12Z))
   2 NADH + O2 + phosphatidylethanolamine (18:0/18:2(9Z,12Z)) → 2 H2O + 2 NAD+ + phosphatidylethanolamine (18:0/18:3(5Z,9Z,12Z))  (cytosol)
   Genes: CRv4_Au5.s10.g712.t1 or CRv4_Au5.s13.g4871.t1 or CRv4_Au5.s17.g7267.t1

332. linoleate desaturase (18:0/18:4(5Z,9Z,12Z,15Z))
   2 NADH + O2 + phosphatidylethanolamine (18:0/18:3(5Z,9Z,12Z)) → 2 H2O + 2 NAD+ + phosphatidylethanolamine (18:0/18:4(5Z,9Z,12Z,15Z))  (cytosol)
   Genes: CRv4_Au5.s1.g1717.t1 or CRv4_Au5.s1.g1718.t1 or CRv4_Au5.s1.g1719.t1 or CRv4_Au5.s13.g4871.t1 or CRv4_Au5.s17.g7267.t1

333. oleate desaturase (18:1(11Z)/18:2(9Z,12Z)) (PE)
   2 NADH + O2 + phosphatidylethanolamine (18:1(11Z)/18:1(9Z)) → 2 H2O + 2 NAD+ + phosphatidylethanolamine (18:1(11Z)/18:2(9Z,12Z))  (cytosol)
   Genes: CRv4_Au5.s13.g4859.t1 or CRv4_Au5.s13.g4871.t1 or CRv4_Au5.s17.g7267.t1

334. delta5 desaturase (18:1(11Z)/18:3(5Z,9Z,12Z)) (PE)
   2 NADH + O2 + phosphatidylethanolamine (18:1(11Z)/18:2(9Z,12Z)) → 2 H2O + 2 NAD+ + phosphatidylethanolamine (18:1(11Z)/18:3(5Z,9Z,12Z))  (cytosol)
   Genes: CRv4_Au5.s10.g712.t1 or CRv4_Au5.s13.g4871.t1 or CRv4_Au5.s17.g7267.t1

335. linoleate desaturase (18:1(11Z)/18:4(5Z,9Z,12Z,15Z)) (PE)
   2 NADH + O2 + phosphatidylethanolamine (18:1(11Z)/18:3(5Z,9Z,12Z)) → 2 H2O + 2 NAD+ + phosphatidylethanolamine (18:1(11Z)/18:4(5Z,9Z,12Z,15Z))  (cytosol)
   Genes: CRv4_Au5.s1.g1717.t1 or CRv4_Au5.s1.g1718.t1 or CRv4_Au5.s1.g1719.t1 or CRv4_Au5.s13.g4871.t1 or CRv4_Au5.s17.g7267.t1

336. oleate desaturase (18:1(9Z)/18:2(9Z,12Z)) (PE)
   2 NADH + O2 + phosphatidylethanolamine (18:1(9Z)/18:1(9Z)) → 2 H2O + 2 NAD+ + phosphatidylethanolamine (18:1(9Z)/18:2(9Z,12Z))  (cytosol)
   Genes: CRv4_Au5.s13.g4859.t1 or CRv4_Au5.s13.g4871.t1 or CRv4_Au5.s17.g7267.t1

337. delta5 desaturase (18:1(9Z)/18:3(5Z,9Z,12Z)) (PE)
   2 NADH + O2 + phosphatidylethanolamine (18:1(9Z)/18:2(9Z,12Z)) → 2 H2O + 2 NAD+ + phosphatidylethanolamine (18:1(9Z)/18:3(5Z,9Z,12Z))  (cytosol)
   Genes: CRv4_Au5.s10.g712.t1 or CRv4_Au5.s13.g4871.t1 or CRv4_Au5.s17.g7267.t1

338. linoleate desaturase (18:1(9Z)/18:4(5Z,9Z,12Z,15Z)) (PE)
   2 NADH + O2 + phosphatidylethanolamine (18:1(9Z)/18:3(5Z,9Z,12Z)) → 2 H2O + 2 NAD+ + phosphatidylethanolamine (18:1(9Z)/18:4(5Z,9Z,12Z,15Z))  (cytosol)
   Genes: CRv4_Au5.s1.g1717.t1 or CRv4_Au5.s1.g1718.t1 or CRv4_Au5.s1.g1719.t1 or CRv4_Au5.s13.g4871.t1 or CRv4_Au5.s17.g7267.t1

339. oleate desaturase (18:2(9Z,12Z)/18:3(5Z,9Z,12Z)) (PE)
   2 NADH + O2 + phosphatidylethanolamine (18:1(9Z)/18:3(5Z,9Z,12Z)) → 2 H2O + 2 NAD+ + phosphatidylethanolamine (18:2(9Z,12Z)/18:3(5Z,9Z,12Z))  (cytosol)
   Genes: CRv4_Au5.s13.g4859.t1 or CRv4_Au5.s13.g4871.t1 or CRv4_Au5.s17.g7267.t1

340. sulfolipid 2'-O-acyltransferase (2'-18:3(5,9,12,15)/18:1(11Z)/16:0)
   coniferonyl-coa + Sulfoquinovosyldiacylglycerol (1-(11Z)-octadecenoyl,2-hexadecanoyl, 18:1(11Z)/16:0) → 2'-O-all-cis-5,9,12,15-octadecatetraenoyl-sulfoquinovosyldiacylglycerol (2'-18:4(5,9,12,15)/18:1(11Z)/16:0) + CoA  (cytosol)

341. sulfolipid 2'-O-acyltransferase (2'-18:4(5,9,12,15)/18:1(9Z)/16:0)
   coniferonyl-coa + Sulfoquinovosyldiacylglycerol (1-(9Z)-octadecenoyl,2-hexadecanoyl, 18:1(9Z)/16:0) → 2'-O-all-cis-5,9,12,15-octadecatetraenoyl-sulfoquinovosyldiacylglycerol (2'-18:4(5,9,12,15)/18:1(9Z)/16:0) + CoA  (cytosol)

342. oleate desaturase (2'-18:4(5Z,9Z,12Z,15Z)/18:2(9Z,12Z)/16:0)
   2'-O-all-cis-5,9,12,15-octadecatetraenoyl-sulfoquinovosyldiacylglycerol (2'-18:4(5,9,12,15)/18:1(9Z)/16:0) + 2 NADH + O2 → 2'-O-all-cis-5,9,12,15-octadecatetraenoyl-sulfoquinovosyldiacylglycerol (2'-18:4(5,9,12,15)/18:2(9Z,12Z)/16:0) + 2 H2O + 2 NAD+  (cytosol)
   Genes: CRv4_Au5.s13.g4859.t1 or CRv4_Au5.s13.g4871.t1 or CRv4_Au5.s17.g7267.t1

343. linoleate desaturase (2'-18:4(5Z,9Z,12Z,15Z)/18:3(9Z,12Z,15Z)/16:0)
   2'-O-all-cis-5,9,12,15-octadecatetraenoyl-sulfoquinovosyldiacylglycerol (2'-18:4(5,9,12,15)/18:2(9Z,12Z)/16:0) + 2 NADH + O2 → 2'-O-all-cis-5,9,12,15-octadecatetraenoyl-sulfoquinovosyldiacylglycerol (2'-18:4(5,9,12,15)/18:3(9Z,12Z,15Z)/16:0) + 2 H2O + 2 NAD+  (cytosol)
   Genes: CRv4_Au5.s1.g1717.t1 or CRv4_Au5.s1.g1718.t1 or CRv4_Au5.s1.g1719.t1 or CRv4_Au5.s13.g4871.t1 or CRv4_Au5.s17.g7267.t1

344. sulfolipid 2'-O-acyltransferase (2'-18:3(5,9,12)/18:1(11Z)/16:0)
   pinolenyl-coa + Sulfoquinovosyldiacylglycerol (1-(11Z)-octadecenoyl,2-hexadecanoyl, 18:1(11Z)/16:0) → 2'-O-all-cis-5,9,12-octadecatrienoyl-sulfoquinovosyldiacylglycerol (2'-18:3(5,9,12)/18:1(11Z)/16:0) + CoA  (cytosol)

345. sulfolipid 2'-O-acyltransferase (2'-18:3(5,9,12)/18:1(9Z)/16:0)
   pinolenyl-coa + Sulfoquinovosyldiacylglycerol (1-(9Z)-octadecenoyl,2-hexadecanoyl, 18:1(9Z)/16:0) → 2'-O-all-cis-5,9,12-octadecatrienoyl-sulfoquinovosyldiacylglycerol (2'-18:3(5,9,12)/18:1(9Z)/16:0) + CoA  (cytosol)

346. oleate desaturase (2'-18:3(5Z,9Z,12Z)/18:2(9Z,12Z)/16:0)
   2'-O-all-cis-5,9,12-octadecatrienoyl-sulfoquinovosyldiacylglycerol (2'-18:3(5,9,12)/18:1(9Z)/16:0) + 2 NADH + O2 → 2'-O-all-cis-5,9,12-octadecatrienoyl-sulfoquinovosyldiacylglycerol (2'-18:3(5,9,12)/18:2(9Z,12Z)/16:0) + 2 H2O + 2 NAD+  (cytosol)
   Genes: CRv4_Au5.s13.g4859.t1 or CRv4_Au5.s13.g4871.t1 or CRv4_Au5.s17.g7267.t1

347. linoleate desaturase (2'-18:3(5Z,9Z,12Z)/18:3(9Z,12Z,15Z)/16:0)
   2'-O-all-cis-5,9,12-octadecatrienoyl-sulfoquinovosyldiacylglycerol (2'-18:3(5,9,12)/18:2(9Z,12Z)/16:0) + 2 NADH + O2 → 2'-O-all-cis-5,9,12-octadecatrienoyl-sulfoquinovosyldiacylglycerol (2'-18:3(5,9,12)/18:3(9Z,12Z,15Z)/16:0) + 2 H2O + 2 NAD+  (cytosol)
   Genes: CRv4_Au5.s1.g1717.t1 or CRv4_Au5.s1.g1718.t1 or CRv4_Au5.s1.g1719.t1 or CRv4_Au5.s13.g4871.t1 or CRv4_Au5.s17.g7267.t1

348. UDP-sulfoquinovose synthase, EC 3.13.1.1
   HSO3- + UDP-glucose → H2O + UDP-6-sulfoquinovose  (chloroplast)
   Genes: CRv4_Au5.s16.g6190.t1

Subsystem: Glycerolipid metabolism